Reactions with no subsystem in an organism or community that the file does not name
Subsystem of Model Exported from COBRA Toolbox (jensenlab/BacterAI), a genome-scale metabolic model of an organism or community that the file does not name. It holds 46 reactions and 46 genes.

- H+ + L-Malate | (S)-Malate -> CO2 + L-Lactate in the cytosol. R11074 (EC 4.1.1.101), encoded by SMU_137.
- H2O + L-Asparaginyl-tRNA(Asn) -> H+ + L-Asparagine + tRNA(Asn) in the cytosol. R04238 (EC 3.1.1.29), encoded by SMU_07.
- 33.129 H2O + 28.329 ATP + 0.0002 NAD + 0.0002 NADP + 0.0002 CoA + 1e-05 FAD + 1e-05 Pyridoxal phosphate + 1e-05 S-Adenosyl-L-methionine + 0.155 L-Glutamate + 0.758 UDP-glucose + 0.152 Glycine + 0.181 L-Alanine + 0.293 UDP-N-acetylglucosamine + 4.918 GTP + 0.18 L-Lysine + 0.137 L-Aspartate + 0.129 UDP-galactose + 1e-05 FMN + 0.095 L-Arginine + 0.047 CTP + 0.099 L-Glutamine + 0.153 L-Serine + 1e-05 Thiamine diphosphate + 0.051 L-Methionine + 0.087 UTP + 0.021 L-Tryptophan + 0.116 L-Phenylalanine + 0.094 L-Tyrosine + 0.014 L-Cysteine + 1e-05 Tetrahydrofolate + 0.246 L-Leucine + 0.019 dATP + 0.158 D-Alanine + 0.048 L-Histidine + 0.077 L-Proline + 0.118 L-Asparagine + 0.16 L-Valine + 0.136 L-Threonine + 0.0002 Chorismate + 0.011 dGTP + 1e-05 Mg + 0.00079 Phosphatidylglycerol + 0.188 L-Isoleucine + 0.011 dCTP + 0.019 TTP + 1e-05 Pyridoxine phosphate + 1e-05 Pyridoxamine phosphate + 0.009 dTDPglucose + 0.017 UDP-N-acetyl-D-mannosamine + 0.008 N-Formylmethionyl-tRNA + 0.172 dTDP-rhamnose + 1e-05 Tetrahydropteroyltri-L-glutamate + 0.0002 Bactoprenyl diphosphate + 0.146 Lys-type peptidoglycan + 1.8e-05 Cardiolipin + 0.00013 Glycerophosphoglycoglycerolipid -> 28.242 ADP + 33.1 Phosphate + 0.3401 PPi + 4.86 GDP + 33.1 H+ in the cytosol. bio00001, no gene assigned.
- ATP + D-Fructose -> ADP + H+ + D-fructose-6-phosphate in the cytosol. ATP:D-fructose 6-phosphotransferase (EC 2.7.1.4), encoded by SMU_1840.
- D-mannose-6-phosphate <-> D-fructose-6-phosphate in the cytosol. D-Mannose-6-phosphate ketol-isomerase (EC 5.3.1.8), encoded by SMU_1839.
- NAD + D-mannitol-1-phosphate <-> NADH + H+ + D-fructose-6-phosphate in the cytosol. D-Mannitol-1-phosphate:NAD+ 5-oxidoreductase (EC 1.1.1.17), encoded by SMU_1182.
- D-fructose-6-phosphate <-> D-glucose-6-phosphate in the cytosol. D-Glucose-6-phosphate ketol-isomerase (EC 5.3.1.9), encoded by SMU_307.
- H2O + cellobiose 6-phoshate -> D-Glucose + D-glucose-6-phosphate in the cytosol. 6-Phospho-beta-D-glucosyl-(1,4)-D-gluxose glucohydrolase (EC 3.2.1.86), encoded by SMU_1102 or SMU_1601 or SMU_985.
- H2O + 2 NAD + L-Histidinol <-> 2 NADH + 3 H+ + L-Histidine in the cytosol. L-Histidinol:NAD+ oxidoreductase (EC 1.1.1.23), encoded by SMU_1270.
- 2-Isopropylmalate <-> 3-Isopropylmalate in the cytosol. 3-isopropylmalate dehydratase (EC 4.2.1.33), encoded by SMU_1381 and SMU_1382.
- H2O + Undecaprenylphosphate -> Phosphate + Undecaprenol in the cytosol. udcpp hydrolysis, no gene assigned.
- H2O + Dextran(n=3) -> D-Glucose + Dextran(n=2) in the cytosol. R11309 (EC 3.2.1.70, 3.2.1.11), encoded by SMU_883 or SMU_2042.
- H2O + Maltodextrin -> 2 Maltose in the cytosol. R11262 (EC 3.2.1.1), encoded by SMU_1590.
- Phosphoenolpyruvate + H+ + CDP -> Pyruvate + CTP in the cytosol. CTP:pyruvate O2-phosphotransferase (EC 2.7.1.40), encoded by SMU_1190.
- Formate + CTP + H+ -> H2O + CO2 + dCTP in the cytosol. R11636 (EC 1.1.98.6), encoded by SMU_2074.
- UDP + Phosphoenolpyruvate + H+ -> Pyruvate + UTP in the cytosol. UTP:pyruvate O2-phosphotransferase (EC 2.7.1.40), encoded by SMU_1190.
- Formate + UTP + H+ -> H2O + CO2 + dUTP in the cytosol. R11635 (EC 1.1.98.6), encoded by SMU_2074.
- GTP + Formate + H+ -> H2O + CO2 + dGTP in the cytosol. R11633 (EC 1.1.98.6), encoded by SMU_2074.
- ATP + Formate + H+ -> H2O + CO2 + dATP in the cytosol. R11634 (EC 1.1.98.6), encoded by SMU_2074.
- Phosphoenolpyruvate + Protein histidine -> Pyruvate + Protein N-pros-phosphohistidine in the cytosol. Phosphoenolpyruvate:protein-L-histidine N-pros-phosphotransferase (EC 2.7.3.9), encoded by SMU_675 and SMU_674 and SMU_754.
- Undecaprenyl-diphospho-N-acetylmuramoyl-(N-acetylglucosamine)-L-alanyl-gamma-D-glutamyl-L-lysyl-(L-alanyl-L-alanyl)-D-alanyl-D-alanine -> Bactoprenyl diphosphate + Lys-type peptidoglycan in the cytosol. PG(lys type), encoded by (SMU_1949 or SMU_1991 or SMU_467) and (SMU_253 or SMU_75) and (SMU_455 or SMU_597).
- Phosphate + H+ + N-Carbamoylputrescine <-> Putrescine + Carbamoylphosphate in the cytosol. Carbamoyl-phosphate:putrescine carbamoyltransferase (EC 2.1.3.6), encoded by SMU_262.
- H2O + Adenosine 3-5-bisphosphate -> Phosphate + AMP in the cytosol. Adenosine 3',5'-bisphosphate 3'(2')-phosphohydrolase (EC 3.1.3.7), encoded by SMU_1297.
- Citrate -> Acetate + Oxaloacetate in the cytosol. Citrate oxaloacetate-lyase ((pro-3S)-CH2COO- -->acetate), encoded by SMU_1021 and SMU_1020.
- NADPH + Oxidized ferredoxin -> NADP + H+ + Reduced ferredoxin in the cytosol. Ferredoxin:NADP+ oxidoreductase (EC 1.18.1.2), encoded by SMU_869.
- NADH + Oxygen + H+ -> NAD + Hydrogen peroxide in the cytosol. NADH:oxygen oxidoreductase (EC 1.6.3.3), encoded by SMU_765.
- 2 NADH + Oxygen + 2 H+ -> 2 H2O + 2 NAD in the cytosol. rxn13771 (EC 1.6.3.4), encoded by SMU_1117.
- 0.075 Stearoyl-[acyl-carrier protein] + 0.184 Myristoyl-ACP + 0.064 (2E)-Hexadecenoyl-[acp] + 0.535 hexadecanoyl-acp + 0.143 (2E)-Octadecenoyl-[acp] -> Acyl-ACP in the cytosol. FA acyl-ACP, no gene assigned.
- Phosphate + H+ + Acyl-ACP <-> Acyl-carrier protein + Acyl phosphate in the cytosol. R12240 (EC 2.3.1.274), encoded by SMU_26.
- Glycerol-3-phosphate + Acyl phosphate -> Phosphate + H+ + 1-Acyl-sn-glycerol 3-phosphate in the cytosol. R12241 (EC 2.3.1.275), encoded by SMU_1211.
- H+ + Acyl-ACP + 1-Acyl-sn-glycerol 3-phosphate -> Acyl-carrier protein + 1,2-diacyl-sn-glycerol 3-phosphate in the cytosol. acyl-ACP:1-acyl-sn-glycerol-3-phosphate 2-O-acyltransferase (EC 2.3.1.51), encoded by SMU_624.
- apo-ACP <-> in the cytosol. ACP_sink, encoded by SMU_1743 or SMU_27.
- Oxidized ferredoxin <-> in the cytosol. fdxox_sink, encoded by SMU_694c.
- Reduced thioredoxin <-> in the cytosol. trdrd_sink, encoded by SMU_1169c or SMU_1869 or SMU_1971c.
- <-> Acetate + Sodium (Na+) in the extracellular space. ac_CDM_exch, no gene assigned.
- <-> H2CO3 + Sodium (Na+) in the extracellular space. NaBic_CDM_exch, no gene assigned.
- <-> Phosphate + Sodium (Na+) in the extracellular space. NaPi_CDM_exch, no gene assigned.
- <-> Pyridoxal + Pyridoxine + Pyridoxamine in the extracellular space. pydx_pydam_CDM_exch, no gene assigned.
- <-> Nitrate + Fe2+ in the extracellular space. FeNO3_CDM_exch, no gene assigned.
- <-> Sulfate + Mg in the extracellular space. MgSO4_CDM_exch, no gene assigned.
- <-> Mn2+ + Sulfate in the extracellular space. MnSO4_CDM_exch, no gene assigned.
- <-> Calcium + Chloride in the extracellular space. CaCl2_CDM_exch, no gene assigned.
- <-> Phosphate + Potassium in the extracellular space. KPi_CDM_exch, no gene assigned.
- UDP-glucose + 1,2-Diacyl-3-O-(alpha-D-glucopyranosyl)-sn-glycerol -> UDP + alpha-Kojibiosyldiacylglycerol in the cytosol. UDP-glucose:1,2-diacyl-3-O-(alpha-D-glucopyranosyl)-sn-glycerol (EC 2.4.1.208), encoded by SMU_1589c.
- Phosphatidylglycerol + alpha-Kojibiosyldiacylglycerol <-> 1,2-Diacyl-sn-glycerol + Glycerophosphoglycoglycerolipid in the cytosol. R10849 (EC 2.7.8.20), encoded by SMU_775c.
- UDP-glucose + 1,2-Diacyl-sn-glycerol -> UDP + 1,2-Diacyl-3-O-(alpha-D-glucopyranosyl)-sn-glycerol in the cytosol. R10850 (EC 2.4.1.337), encoded by SMU_1588c.